One subsystem of 525283.9 (emmamglass/PATHGENN), a genome-scale metabolic model of Fusobacterium nucleatum subsp. nucleatum ATCC 23726: 3 reactions and 2 genes.
The model file names no subsystems; reactions are grouped by the subsystem or pathway that their identifiers have in BiGG, VMH, KEGG or MetaCyc, so a group may be only a fragment of its pathway.
Gene identifiers with a prefix, such as bks:BBKW_1024, appear to be sequence matches in KEGG and can belong to other species.

1. Valine--Pyruvate Aminotransferase, EC 2.6.1.66
   L-Valine + Pyruvate <-> L-Alanine + 3-Methyl-2-oxobutanoate  (cytosol)
   Genes: bks:BBKW_1024

2. Acetolactate Synthase, EC 2.2.1.6
   Pyruvate + H+ + 2-Oxobutyrate <-> CO2 + 2-Aceto-2-hydroxybutanoate  (cytosol)
   Genes: gfe:Gferi_13455

3. (S)-2-acetolactate pyruvate-lyase (carboxylating), EC 2.2.1.6, 4.1.3.18
   2 Pyruvate + H+ -> CO2 + (2S)-2-hydroxy-2-methyl-3-oxobutanoate  (cytosol)
   Genes: gfe:Gferi_13455

Subsystem: Valine, leucine and isoleucine biosynthesis